A KEGG organism pathway
Organism: Pseudomonas sp. LPH1 (Prokaryotes > Bacteria > other Gammaproteobacteria > Pseudomonas)
Derived from the reference map by orthology, which does not show that the pathway is active here.
Only part of this genome's gene assignments is listed here.

## Interactions and regulation (reference wiring, genes placed by orthology)
- Sulfate/Thiosulfate is linked to BHQ29_00345 [cysU] (relation type not given).
- Nitrate/Nitrite/Cyanate is linked to BHQ29_10555 [nrtB] (relation type not given).
- Teichoic acid is linked to BHQ29_00490 [tagG] (relation type not given).
- L-Glutamate/L-Aspartate is linked to the complex of BHQ29_01300 [gltJ] + BHQ29_01295 [gltK] (relation type not given).
- Fe3+ is linked to BHQ29_20690 [afuA] (relation type not given).
- Lipoprotein is linked to BHQ29_14350 [lolC_E_F] (relation type not given).
- L-Arginine/L-Ornithine is linked to the complex of BHQ29_13955 [aotQ] + BHQ29_13950 [aotM] (relation type not given).
- Betaine/Choline/L-Proline is linked to BHQ29_20020 [proX] (relation type not given).
- Mannitol/D-Sorbitol is linked to BHQ29_23225 [smoF] (relation type not given).
- Urea is linked to the complex of BHQ29_18160 [urtE]/BHQ29_18670 [urtE] + BHQ29_18180 [urtA] (relation type not given).
- Dipeptide/Heme/5-Aminolevulinate is linked to the complex of dppD + BHQ29_17940 [dppC] + BHQ29_17915 [dppA]/BHQ29_23685 [dppA] (relation type not given).
- Phospholipid is linked to BHQ29_20470 [mlaE] (relation type not given).
- Coelichelin/Fe-enterobactin is linked to BHQ29_09770 [fepG] (relation type not given).
- Fe(III)hydroxamate is linked to BHQ29_07970 [fhuC] (relation type not given).
- D-Glucose/D-Mannose is linked to BHQ29_06750 [gtsA] (relation type not given).
- Zinc cation is linked to the complex of BHQ29_07495 [znuC] + BHQ29_07500 [znuA] (relation type not given).

## Genes
- BHQ29_20020: glycine/betaine ABC transporter substrate-binding protein [K02002]
- BHQ29_20690: iron ABC transporter substrate-binding protein [K02012]
- BHQ29_00345: sulfate ABC transporter permease subunit CysT [K02046]
- BHQ29_20470: ABC transporter permease [K02066]
- BHQ29_00490: teichoic acid transport system permease protein [K09692]
- BHQ29_14350: multidrug ABC transporter substrate-binding protein [K09808]
- BHQ29_07500: ABC transporter substrate-binding protein [K09815]
- BHQ29_07495: manganese ABC transporter ATP-binding protein [K09817; EC 7.2.2.20]
- BHQ29_01295: amino acid ABC transporter permease [K10002]
- BHQ29_01300: amino acid ABC transporter permease [K10003]
- BHQ29_13950: amino acid ABC transporter permease [K10023]
- BHQ29_13955: ABC transporter [K10024]
- BHQ29_23225: sugar ABC transporter permease [K10228]
- BHQ29_07970: iron-hydroxamate transporter ATP-binding subunit [K10829; EC 7.2.2.16]
- BHQ29_19315: lipid A export permease/ATP-binding protein MsbA [K11085; EC 7.5.2.6]
- BHQ29_18180: urea ABC transporter substrate-binding protein [K11959]
- BHQ29_18160: urea ABC transporter ATP-binding subunit UrtE [K11963]
- BHQ29_18670: urea ABC transporter ATP-binding subunit UrtE [K11963]
- BHQ29_17915: peptide ABC transporter substrate-binding protein [K12368]
- BHQ29_23685: peptide ABC transporter substrate-binding protein [K12368]
- BHQ29_17940: dipeptide ABC transporter permease DppC [K12370]
- dppD (BHQ29_17945): dipeptide transport system ATP-binding protein [K12371]
- BHQ29_13295: peptidase [K12536]
- BHQ29_10555: nitrate ABC transporter, permease protein [K15577]
- BHQ29_06750: sugar ABC transporter substrate-binding protein [K17315]
- BHQ29_00065: ABC transporter permease [K23163]
- BHQ29_09770: ABC transporter permease [K23187]

This pathway is ABC transporters - Pseudomonas sp. LPH1.
KEGG pathway pslp02010
Class: Environmental Information Processing > Membrane transport
